Pathway: Two-component system - Lactobacillus delbrueckii subsp. bulgaricus ATCC 11842
KEGG pathway ldb02020
Organism: Lactobacillus delbrueckii subsp. bulgaricus ATCC 11842 (Prokaryotes > Bacteria > Bacilli > Lactobacillus)
Projected from a reference pathway through KEGG orthologs, so not all of it need apply to this organism.
Class: Environmental Information Processing > Signal transduction

## Interactions and regulation (reference wiring, genes placed by orthology)
  Orthophosphate is linked to phoR (relation type not given).
  Ldb0136 [vicK] activates Ldb0135 [vicR] by phosphorylation.
  Ldb1492 [arlS] activates Ldb1493 [arlR] by phosphorylation.

## Genes
  phoR (Ldb0963): Phosphate regulon sensor histidine kinase [K07636; EC 2.7.13.3]
  pstS (Ldb0956): Phosphate ABC transporter, phosphate binding protein [K02040]
  htrA (Ldb0140): HtrA-like serine protease [K04771; EC 3.4.21.107]
  Ldb0136: Two-component system, sensor histidine kinase [K07652; EC 2.7.13.3]
  Ldb0135: Two-component system, response regulator [K07668]
  dnaA (Ldb0001): Chromosomal replication initiator protein dnaA [K02313]
  dltA (Ldb2148): D-alanine-activating enzyme (D-alanine-D-alanylcarrier protein ligase) [K03367; EC 6.1.1.13]
  dltB (Ldb2147): D-alanyl transfer protein DltB [K03739]
  dltC (Ldb2146): D-alanyl carrier protein [K14188; EC 6.1.1.13]
  dltD (Ldb2145): D-alanyl transfer protein DltD [K03740]
  Ldb1492: Two-component system, sensor histidine kinase [K18940; EC 2.7.13.3]
  Ldb1493: Two-component system, response regulator [K18941]
  Ldb0026: Two-component system, response regulator [K07707]
  glnA (Ldb1472): Glutamine synthetase (Glutamate-ammonia ligase) [K01915; EC 6.3.1.2]
  Ldb0879: Acetyl-CoA acetyltransferase [K00626; EC 2.3.1.9]
  Ldb0670: Phosphotyrosine protein phosphatase [K25307; EC 3.1.3.48]
  Ldb0553: UDP-N-acetylglucosamine 2-epimerase [K01791; EC 5.1.3.14]
